Organism: Bacteroides timonensis AP1
Category: Metabolite Pathway / Metabolic
Propagated by homology from SMP0000903

## Description
The degradation of galactose, also known as Leloir pathway, requires 3 main enzymes once Beta-D-galactose has been converted to galactose through an Aldose-1-epimerase. These are: galactokinase , galactose-1-phosphate uridylyltransferase and UDP-glucose 4-epimerase. Beta-D-galactose can be uptaken from the environment through a galactose proton symporter. It can also be produced by lactose degradation involving a lactose permease to uptake lactose from the environment and a beta-galactosidase to turn lactose into Beta-D-galactose. Galactose is degraded through the following process: Beta-D-galactose is introduced into the cytoplasm through a galactose proton symporter, or it can be synthesized from an alpha lactose that is introduced into the cytoplasm through a lactose permease. Alpha lactose interacts with water through a beta-galactosidase resulting in a beta-D-glucose and beta-D-galactose. Beta-D-galactose is isomerized into D-galactose. D-Galactose undergoes phosphorylation through a galactokinase, hence producing galactose 1 phosphate. On the other side of the pathway, a gluose-1-phosphate (product of the interaction of alpha-D-glucose 6-phosphate with a phosphoglucomutase resulting in a alpha-D-glucose-1-phosphate, an isomer of Glucose 1-phosphate, or an isomer of Beta-D-glucose 1-phosphate) interacts with UTP and a hydrogen ion in order to produce a uridine diphosphate glucose. This is followed by the interaction of galactose-1-phosphate with an established amount of uridine diphosphate glucose through a galactose-1-phosphate uridylyltransferase, which in turn output a glucose-1-phosphate and a uridine diphosphate galactose. The glucose -1-phosphate is transformed into a uridine diphosphate glucose through UTP--glucose-1-phosphate uridylyltransferase. The product, uridine diphosphate glucose, can undergo a reversible reaction in which it can be turned into uridine diphosphategalactose through an UDP-glucose 4-epimerase, and so the cycle can keep going as long as more lactose or galactose is imported into the cell.

Pathway: Galactose Degradation/Leloir Pathway (SMP0428022)